One subsystem of Path2Models BMID000000140737, a genome-scale metabolic model of Prosthecochloris vibrioformis (strain DSM 265): 11 reactions and 11 genes.
The model assigns no subsystems; reactions are grouped by the KEGG pathway of their KEGG reaction, so a group may be only a fragment of its pathway. Arrows are two-way because the pipeline did not curate directions.

1. ATP:FMN adenylyltransferase, EC 2.7.7.2
   H(+) + ATP + flavin mononucleotide <=> diphosphate(3-) + FAD  (intracellular)
   Genes: Cvib_1558 or MetaCyc_GHNQ_1599_MONOMER

2. GTP 7,8-8,9-dihydrolase (diphosphate-forming), EC 3.5.4.25
   3 H2O + GTP <=> 2 H(+) + diphosphate(3-) + formate + 2,5-diamino-4-hydroxy-6-(5-phosphonatoribosylamino)pyrimidine(3-)  (intracellular)
   Genes: Cvib_1382 or MetaCyc_GHNQ_1393_MONOMER or MetaCyc_GHNQ_1420_MONOMER

3. 2,5-Diamino-6-hydroxy-4-(5-phosphoribosylamino)-pyrimidine 2-aminohydrolase, EC 3.5.4.26
   H(+) + H2O + 2,5-diamino-4-hydroxy-6-(5-phosphonatoribosylamino)pyrimidine(3-) <=> NH4(+) + 5-amino-6-(5-phospho-D-ribosylamino)uracil  (intracellular)
   Genes: Cvib_1105 or MetaCyc_GHNQ_1132_MONOMER

4. 5-amino-6-(5-phosphoribitylamino)uracil:NADP+ 1'-oxidoreductase, EC 1.1.1.193
   H(+) + 5-amino-6-(5-phospho-D-ribosylamino)uracil + NADPH <=> 5-amino-6-(5-phospho-D-ribitylamino)uracil + NADP(+)  (intracellular)
   Genes: Cvib_1105 or MetaCyc_GHNQ_1132_MONOMER

5. R07280, EC 3.1.3.-
   5-amino-6-(D-ribitylamino)uracil + phosphate <=> 5-amino-6-(5-phospho-D-ribitylamino)uracil + H2O  (intracellular)

6. D-ribulose 5-phosphate formate-lyase (L-3,4-dihydroxybutan-2-one 4-phosphate-forming), EC 4.1.99.12
   H(+) + 1-deoxy-L-glycero-tetrulose 4-phosphate + formate <=> D-ribulose 5-phosphate(2-)  (intracellular)
   Genes: Cvib_1382 or MetaCyc_GHNQ_1420_MONOMER

7. ATP:riboflavin 5'-phosphotransferase, EC 2.7.1.26
   H(+) + flavin mononucleotide + ADP <=> riboflavin + ATP  (intracellular)
   Genes: Cvib_1558 or MetaCyc_GHNQ_1599_MONOMER

8. 6,7-Dimethyl-8-(1-D-ribityl)lumazine:6,7-dimethyl-8-(1-D-ribityl)lumazine 2,3-butanediyltransferase, EC 2.5.1.9
   H(+) + riboflavin + 5-amino-6-(D-ribitylamino)uracil <=> H(+) + 2 6,7-dimethyl-8-(1-D-ribityl)lumazine  (intracellular)
   Genes: Cvib_1102 or MetaCyc_GHNQ_1129_MONOMER or MetaCyc_GHNQ_1680_MONOMER

9. 5-amino-6-(D-ribitylamino)uracil butanedionetransferase, EC 2.5.1.78, 2.5.1.9
   H(+) + 6,7-dimethyl-8-(1-D-ribityl)lumazine + 2 H2O + phosphate <=> H(+) + 1-deoxy-L-glycero-tetrulose 4-phosphate + 5-amino-6-(D-ribitylamino)uracil  (intracellular)
   Genes: Cvib_1632 or MetaCyc_GHNQ_1680_MONOMER

10. CTP:riboflavin 5'-phosphotransferase, EC 2.7.1.161
   H(+) + CDP + flavin mononucleotide <=> riboflavin + CTP(3-)  (intracellular)
   Genes: Cvib_1558

11. GTP 8,9-hydrolase (phosphate-forming), EC 3.5.4.29
   3 H2O + GTP <=> 2 H(+) + 2-amino-5-formylamino-6-(1-D-ribosylamino)pyrimidin-4(3H)-one 5'-phosphate + 2 phosphate  (intracellular)
   Genes: MetaCyc_GHNQ_1393_MONOMER

Subsystem: Riboflavin metabolism